Ubiquinone and other terpenoid-quinone biosynthesis in Ochrobactrum intermedium LMG 3301
Subsystem of AGORA 1.03 Ochrobactrum intermedium LMG 3301, a genome-scale metabolic model of Ochrobactrum intermedium LMG 3301. It holds 18 reactions and 11 genes.

1. 1,4-dihydroxy-2-naphthoyl-CoA synthase
   H+ + O-Succinylbenzoyl-CoA => 1,4-Dihydroxy-2-naphthoyl-CoA + H2O  (cytosol)
   Genes: g.2725.peg.3176

2. Hydroxybenzoate octaprenyltransferase, EC 2.5.1.39
   4-hydroxybenzoate + all-trans-Octaprenyl diphosphate => 3-Octaprenyl-4-hydroxybenzoate + Diphosphate  (cytosol)
   Genes: 641118.3.peg.493

3. Octaprenyl-hydroxybenzoate decarboxylase, EC 4.1.1.98
   3-Octaprenyl-4-hydroxybenzoate + H+ => 2-Octaprenylphenol + CO2  (cytosol)
   Genes: g.2725.peg.3013 or g.2725.peg.3250

4. R04987
   2-Octaprenylphenol + H+ + NADPH + O2 => 2-Octaprenyl-6-hydroxyphenol + H2O + NADP+  (cytosol)
   Genes: g.2725.peg.1632

5. 2-octaprenyl-6-hydroxyphenol methylase, EC 2.1.1.222
   2-Octaprenyl-6-hydroxyphenol + S-Adenosyl-L-methionine => 2-Octaprenyl-6-methoxyphenol + S-Adenosyl-L-homocysteine + H+  (cytosol)
   Genes: 641118.3.peg.2267

6. 2-octaprenyl-6-methoxyphenol hydroxylase
   2-Octaprenyl-6-methoxyphenol + O2 => 2-Octaprenyl-6-methoxy-1,4-benzoquinone + H2O  (cytosol)
   Genes: g.2725.peg.1992 or g.2725.peg.2179

7. 2-octaprenyl-6-methoxyphenol hydroxylase (anaerobic)
   2-Octaprenyl-6-methoxyphenol + 2 ATP + 3 H2O + NAD+ => 2-Octaprenyl-6-methoxy-1,4-benzoquinol + 2 ADP + 3 H+ + NADH + 2 phosphate  (cytosol)

8. 2-Octaprenyl-6-methoxy-benzoquinol methylase, EC 2.1.1.201
   2-Octaprenyl-6-methoxy-1,4-benzoquinol + S-Adenosyl-L-methionine => 2-Octaprenyl-3-methyl-6-methoxy- 1,4-benzoquinol + S-Adenosyl-L-homocysteine + H+  (cytosol)
   Genes: 641118.3.peg.1986

9. 2-Octaprenyl-3-methyl-6-methoxy-1,4-benzoquinol hydroxylase (anaerobic)
   2-Octaprenyl-3-methyl-6-methoxy- 1,4-benzoquinol + 2 ATP + 3 H2O + NAD+ => 2-Octaprenyl-3-methyl-5-hydroxy-6-methoxy-1,4-benzoquinol + 2 ADP + 3 H+ + NADH + 2 phosphate  (cytosol)

10. 3-Dimethylubiquinonol 3-methyltransferase, EC 2.1.1.64
   2-Octaprenyl-3-methyl-5-hydroxy-6-methoxy-1,4-benzoquinol + S-Adenosyl-L-methionine => S-Adenosyl-L-homocysteine + H+ + Ubiquinol-8  (cytosol)
   Genes: 641118.3.peg.2267

11. S-adenosylmethione:2-demthylmenaquinone methyltransferase (menaquinone 7), reversed
   S-Adenosyl-L-homocysteine + H+ + Menaquinone 7 => 2-Demethylmenaquinone 7 + S-Adenosyl-L-methionine  (cytosol)
   Genes: unknown gene

12. 1,4-dihydroxy-2-naphthoate polyprenyltransferase
   2-Demethylmenaquinone 7 + CO2 + NADH + Diphosphate => 1,4-Dihydroxy-2-naphthoate + all-trans-Heptaprenyl diphosphate + NAD+  (cytosol)
   Genes: unknown gene

13. 1,4-dihydroxy-2-naphthoate octaprenyltransferase, EC 2.5.1.74
   1,4-Dihydroxy-2-naphthoate + H+ + all-trans-Octaprenyl diphosphate => 2-Demethylmenaquinol 8 + CO2 + Diphosphate  (cytosol)
   Genes: unknown gene

14. S-adenosylmethione:2-demthylmenaquinole methyltransferase (menaquinone 8), EC 2.1.1.163
   2-Demethylmenaquinol 8 + S-Adenosyl-L-methionine => S-Adenosyl-L-homocysteine + H+ + Menaquinol 8  (cytosol)
   Genes: 641118.3.peg.1986

15. 3-demethylubiquinone-9 3-o-methyltransferase
   S-Adenosyl-L-methionine + 2-Octaprenyl-3-methyl-5-hydroxy-6-methoxy-1,4-benzoquinone <=> S-Adenosyl-L-homocysteine + Ubiquinone-8  (cytosol)
   Genes: g.2725.peg.1558

16. 2-Octaprenylphenol hydroxylase
   2-Octaprenylphenol + 0.5 O2 => 2-Octaprenyl-6-hydroxyphenol  (cytosol)
   Genes: 641118.3.peg.1985

17. 2-Octaprenylphenol hydroxylase (anaerobic)
   2-Octaprenylphenol + 2 ATP + 3 H2O + NAD+ => 2-Octaprenyl-6-hydroxyphenol + 2 ADP + 3 H+ + NADH + 2 phosphate  (cytosol)

18. naphthoate synthase, EC 4.1.3.36
   O-Succinylbenzoyl-CoA => CoA + 1,4-Dihydroxy-2-naphthoate  (cytosol)
   Genes: g.2725.peg.3176

Genes: g.2725.peg.1992, g.2725.peg.2179, 641118.3.peg.1986, g.2725.peg.3176, 641118.3.peg.2267, g.2725.peg.1558, 641118.3.peg.493, g.2725.peg.1632, g.2725.peg.3013, g.2725.peg.3250, 641118.3.peg.1985